Pyrimidine metabolism in Wolbachia sp.
Subsystem of Wolbachia_sp._endosymbiont_of_Drosophila_melanogaster_SEED_model (yw595/SEED), a genome-scale metabolic model of Wolbachia sp.. It holds 13 reactions and 12 genes.
The model file names no subsystems; reactions are grouped by the subsystem or pathway that their identifiers have in BiGG, VMH, KEGG or MetaCyc, so a group may be only a fragment of its pathway.

- UDP + trdrd -> H2O + dUDP + trdox in the cytosol. 2'-Deoxyuridine 5'-diphosphate:oxidized-thioredoxin (EC 1.17.4.1), encoded by (peg.174) or (peg.188).
- ATP + dUMP <-> ADP + dUDP in the cytosol. ATP:dTMP phosphotransferase (EC 2.7.4.4), encoded by peg.473.
- H2O + S-Dihydroorotate <-> H+ + N-Carbamoyl-L-aspartate in the cytosol. (S)-Dihydroorotate amidohydrolase (EC 3.5.2.3), encoded by peg.205.
- O2 + S-Dihydroorotate -> H2O2 + Orotate in the cytosol. (S)-Dihydroorotate:oxygen oxidoreductase (EC 1.3.3.1), encoded by peg.1116.
- PRPP + Orotate -> PPi + Orotidylic acid in the cytosol. Orotidine-5'-phosphate:pyrophosphate phosphoribosyltransferase (EC 2.4.2.10), encoded by peg.203.
- H+ + Orotidylic acid -> CO2 + UMP in the cytosol. Orotidine-5'-phosphate carboxy-lyase (EC 4.1.1.23), encoded by peg.412.
- ATP + UMP <-> ADP + UDP in the cytosol. ATP:nucleoside-phosphate phosphotransferase (EC 2.7.4.4), encoded by peg.473.
- H2O + dUMP -> Phosphate + H+ + Deoxyuridine in the cytosol. 5'-nucleotidase (dUMP) (EC 3.1.3.5), encoded by peg.963.
- H2O + 2 ATP + L-Glutamine + H2CO3 -> 2 ADP + Phosphate + L-Glutamate + H+ + Carbamoylphosphate in the cytosol. Carbon-dioxide:L-glutamine amido-ligase (ADP-forming, (EC 6.3.5.5), encoded by peg.1170 and peg.613.
- L-Aspartate + Carbamoylphosphate -> Phosphate + 2 H+ + N-Carbamoyl-L-aspartate in the cytosol. Carbamoyl-phosphate:L-aspartate carbamoyltransferase (EC 2.1.3.2), encoded by peg.806.
- ATP + CMP <-> ADP + CDP in the cytosol. ATP:CMP phosphotransferase (EC 2.7.4.14, 2.7.4.25), encoded by GAPFILLING.
- CDP + trdrd -> H2O + dCDP + trdox in the cytosol. 2'-Deoxycytidine diphosphate:oxidized-thioredoxin 2'-oxidoreductase (EC 1.17.4.1), encoded by (peg.174) or (peg.188).
- 5-10-Methylenetetrahydrofolate + dUMP -> dTMP + Dihydrofolate in the cytosol. 5,10-Methylenetetrahydrofolate:dUMP C-methyltransferase (EC 2.1.1.45), encoded by GAPFILLING.